Fatty acid synthesis in Ochrobactrum intermedium LMG 3301 (part 1 of 2)
Subsystem of AGORA 1.03 Ochrobactrum intermedium LMG 3301, a genome-scale metabolic model of Ochrobactrum intermedium LMG 3301. It holds 167 reactions and 36 genes.

1. 3-hydroxyacyl-[acyl-carrier-protein] dehydratase (n-C12:1) (3HAD121), EC 4.2.1.61
   (R)-3-hydroxy-cis-dodec-5-enoyl-[acyl-carrier protein] => Water + trans-3-cis-5-dodecenoyl-[acyl-carrier protein]  (cytosol)

2. enoyl-[acyl-carrier-protein] reductase (NADH) (n-C12:1) (EAR121x), EC 1.3.1.9
   proton + Nicotinamide adenine dinucleotide - reduced + trans-3-cis-5-dodecenoyl-[acyl-carrier protein] => cis-dodec-5-enoyl-[acyl-carrier protein] (n-C12:1) + Nicotinamide adenine dinucleotide  (cytosol)

3. 3-oxoacyl-[acyl-carrier-protein] synthase (n-C14:1) (3OAS141), EC 2.3.1.41
   cis-dodec-5-enoyl-[acyl-carrier protein] (n-C12:1) + proton + Malonyl-[acyl-carrier protein] => 3-oxo-cis-myristol-7-eoyl-[acyl-carrier protein] + acyl carrier protein + carbon dioxide  (cytosol)

4. acyl-[acyl-carrier-protein] synthetase  (n-C12:0) (AACPS7), EC 6.2.1.
   acyl carrier protein + ATP + laurate => AMP + Dodecanoyl-ACP (n-C12:0ACP) + Diphosphate  (cytosol)

5. 3-oxoacyl-[acyl-carrier-protein] synthase (n-C14:0) (3OAS140), EC 2.3.1.86
   Dodecanoyl-ACP (n-C12:0ACP) + proton + Malonyl-[acyl-carrier protein] => 3-Oxotetradecanoyl-[acyl-carrier protein] + acyl carrier protein + carbon dioxide  (cytosol)
   Genes: ((g.2725.peg.4012 or g.2725.peg.4037 or g.2725.peg.4152) and g.2725.peg.4318) or g.2725.peg.1054 or g.2725.peg.4455

6. 3-oxoacyl-[acyl-carrier-protein] reductase (n-C14:0) (3OAR140), EC 1.1.1.100, 2.3.1.-, 2.3.1.85
   3-Oxotetradecanoyl-[acyl-carrier protein] + proton + Nicotinamide adenine dinucleotide phosphate - reduced <=> (R)-3-Hydroxytetradecanoyl-[acyl-carrier protein] + Nicotinamide adenine dinucleotide phosphate  (cytosol)
   Genes: g.2725.peg.1358 or g.2725.peg.240 or g.2725.peg.1649 or g.2725.peg.1166 or g.2725.peg.1945 or g.2725.peg.4001 or g.2725.peg.4457 or g.2725.peg.3050 or g.2725.peg.2323 or g.2725.peg.3185 or g.2725.peg.2023 or g.2725.peg.386 or g.2725.peg.1168

7. 3-hydroxyacyl-[acyl-carrier-protein] dehydratase (n-C14:0) (3HAD140), EC 2.3.1.-, 2.3.1.85, 2.3.1.86
   (R)-3-Hydroxytetradecanoyl-[acyl-carrier protein] => Water + trans-Tetradec-2-enoyl-[acyl-carrier protein]  (cytosol)
   Genes: g.2725.peg.1867

8. enoyl-[acyl-carrier-protein] reductase (NADH) (n-C14:0) (EAR140x), EC 2.3.1.-
   proton + Nicotinamide adenine dinucleotide - reduced + trans-Tetradec-2-enoyl-[acyl-carrier protein] => Myristoyl-ACP (n-C14:0ACP) + Nicotinamide adenine dinucleotide  (cytosol)
   Genes: g.2725.peg.1084 or g.2725.peg.3765

9. 3-oxoacyl-[acyl-carrier-protein] synthase (n-C16:0) (3OAS160), EC 2.3.1.86
   proton + Malonyl-[acyl-carrier protein] + Myristoyl-ACP (n-C14:0ACP) => 3-Oxohexadecanoyl-[acyl-carrier protein] + acyl carrier protein + carbon dioxide  (cytosol)
   Genes: ((g.2725.peg.4037 or g.2725.peg.4012 or g.2725.peg.4152) and g.2725.peg.4318) or g.2725.peg.1054 or g.2725.peg.4455

10. 3-oxoacyl-[acyl-carrier-protein] reductase (n-C16:0) (3OAR160), EC 1.1.1.100, 2.3.1.-, 2.3.1.85
   3-Oxohexadecanoyl-[acyl-carrier protein] + proton + Nicotinamide adenine dinucleotide phosphate - reduced <=> R-3-hydroxypalmitoyl-[acyl-carrier protein] + Nicotinamide adenine dinucleotide phosphate  (cytosol)
   Genes: g.2725.peg.4457 or g.2725.peg.1945 or g.2725.peg.4001 or g.2725.peg.1166 or g.2725.peg.1649 or g.2725.peg.1358 or g.2725.peg.240 or g.2725.peg.1168 or g.2725.peg.386 or g.2725.peg.2023 or g.2725.peg.3185 or g.2725.peg.2323 or g.2725.peg.3050

11. 3-hydroxyacyl-[acyl-carrier-protein] dehydratase (n-C16:0) (3HAD160), EC 2.3.1.-, 2.3.1.85, 2.3.1.86
   R-3-hydroxypalmitoyl-[acyl-carrier protein] => Water + trans-Hexadec-2-enoyl-[acyl-carrier protein]  (cytosol)
   Genes: g.2725.peg.1867

12. enoyl-[acyl-carrier-protein] reductase (NADH) (n-C16:0) (EAR160x), EC 1.3.1.9
   proton + Nicotinamide adenine dinucleotide - reduced + trans-Hexadec-2-enoyl-[acyl-carrier protein] => Nicotinamide adenine dinucleotide + Palmitoyl-ACP (n-C16:0ACP)  (cytosol)
   Genes: g.2725.peg.3765 or g.2725.peg.1084

13. 3-oxoacyl-[acyl-carrier-protein] synthase (n-C18:0) (3OAS180), EC 2.3.1.41
   proton + Malonyl-[acyl-carrier protein] + Palmitoyl-ACP (n-C16:0ACP) => 3-Oxooctadecanoyl-[acyl-carrier protein] + acyl carrier protein + carbon dioxide  (cytosol)
   Genes: g.2725.peg.4318 and (g.2725.peg.4012 or g.2725.peg.4037 or g.2725.peg.4152)

14. 3-oxoacyl-[acyl-carrier-protein] reductase (n-C18:0) (3OAR180), EC 1.1.1.100
   3-Oxooctadecanoyl-[acyl-carrier protein] + proton + Nicotinamide adenine dinucleotide phosphate - reduced <=> (R)-3-Hydroxyoctadecanoyl-[acyl-carrier protein] + Nicotinamide adenine dinucleotide phosphate  (cytosol)
   Genes: g.2725.peg.2323 or g.2725.peg.3185 or g.2725.peg.3050 or g.2725.peg.1168 or g.2725.peg.386 or g.2725.peg.2023 or g.2725.peg.1358 or g.2725.peg.240 or g.2725.peg.1945 or g.2725.peg.4001 or g.2725.peg.4457 or g.2725.peg.1166 or g.2725.peg.1649

15. 3-hydroxyacyl-[acyl-carrier-protein] dehydratase (n-C18:0) (3HAD180), EC 2.3.1.-, 4.2.1.-, 4.2.1.61
   (R)-3-Hydroxyoctadecanoyl-[acyl-carrier protein] => Water + trans-octadec-2-enoyl-[acyl-carrier protein]  (cytosol)
   Genes: unknown gene

16. enoyl-[acyl-carrier-protein] reductase (NADH) (n-C18:0) (EAR180x), EC 1.3.1.9
   proton + Nicotinamide adenine dinucleotide - reduced + trans-octadec-2-enoyl-[acyl-carrier protein] => Nicotinamide adenine dinucleotide + Octadecanoyl-ACP (n-C18:0ACP)  (cytosol)
   Genes: g.2725.peg.3765 or g.2725.peg.1084

17. enoyl-[acyl-carrier-protein] reductase (NADPH) (n-C18:0) (EAR180y), EC 1.3.1.10
   proton + Nicotinamide adenine dinucleotide phosphate - reduced + trans-octadec-2-enoyl-[acyl-carrier protein] => Nicotinamide adenine dinucleotide phosphate + Octadecanoyl-ACP (n-C18:0ACP)  (cytosol)
   Genes: g.2725.peg.195 or g.2725.peg.2876

18. enoyl-[acyl-carrier-protein] reductase (NADPH) (n-C16:0) (EAR160y), EC 1.3.1.10
   proton + Nicotinamide adenine dinucleotide phosphate - reduced + trans-Hexadec-2-enoyl-[acyl-carrier protein] => Nicotinamide adenine dinucleotide phosphate + Palmitoyl-ACP (n-C16:0ACP)  (cytosol)
   Genes: g.2725.peg.2876 or g.2725.peg.195

19. 3-hydroxy-palmetoyl-ACP synthesis (KAS_HP)
   2 proton + Malonyl-[acyl-carrier protein] + Myristoyl-ACP (n-C14:0ACP) + Nicotinamide adenine dinucleotide phosphate - reduced => R-3-hydroxypalmitoyl-[acyl-carrier protein] + acyl carrier protein + carbon dioxide + Nicotinamide adenine dinucleotide phosphate  (cytosol)

20. enoyl-[acyl-carrier-protein] reductase (NADPH) (n-C14:0) (EAR140y), EC 2.3.1.86
   proton + Nicotinamide adenine dinucleotide phosphate - reduced + trans-Tetradec-2-enoyl-[acyl-carrier protein] => Myristoyl-ACP (n-C14:0ACP) + Nicotinamide adenine dinucleotide phosphate  (cytosol)
   Genes: g.2725.peg.2876 or g.2725.peg.195

21. 3-hydroxyacyl-[acyl-carrier-protein] dehydratase (n-C14:1) (3HAD141), EC 4.2.1.61
   (R)-3-hydroxy-cis-myristol-7-eoyl-[acyl-carrier protein] => Water + trans-3-cis-7-myristoleoyl-[acyl-carrier protein]  (cytosol)

22. enoyl-[acyl-carrier-protein] reductase (NADH) (n-C14:1) (EAR141x), EC 1.3.1.9
   proton + Nicotinamide adenine dinucleotide - reduced + trans-3-cis-7-myristoleoyl-[acyl-carrier protein] => Nicotinamide adenine dinucleotide + cis-tetradec-7-enoyl-[acyl-carrier protein] (n-C14:1)  (cytosol)

23. 3-oxoacyl-[acyl-carrier-protein] synthase (n-C16:1) (3OAS161), EC 2.3.1.41
   proton + Malonyl-[acyl-carrier protein] + cis-tetradec-7-enoyl-[acyl-carrier protein] (n-C14:1) => 3-oxo-cis-palm-9-eoyl-[acyl-carrier protein] + acyl carrier protein + carbon dioxide  (cytosol)

24. 3-hydroxyacyl-[acyl-carrier-protein] dehydratase (n-C16:1) (3HAD161), EC 4.2.1.61
   (R)-3-hydroxy-cis-palm-9-eoyl-[acyl-carrier protein] => Water + trans-3-cis-9-palmitoleoyl-[acyl-carrier protein]  (cytosol)

25. enoyl-[acyl-carrier-protein] reductase (NADH) (n-C16:1) (EAR161x), EC 1.3.1.9
   proton + Nicotinamide adenine dinucleotide - reduced + trans-3-cis-9-palmitoleoyl-[acyl-carrier protein] => cis-hexadec-9-enoyl-[acyl-carrier protein] (n-C16:1) + Nicotinamide adenine dinucleotide  (cytosol)

26. 3-oxoacyl-[acyl-carrier-protein] synthase (n-C18:1) (3OAS181), EC 2.3.1.179
   proton + cis-hexadec-9-enoyl-[acyl-carrier protein] (n-C16:1) + Malonyl-[acyl-carrier protein] => 3-oxo-cis-vacc-11-enoyl-[acyl-carrier protein] + acyl carrier protein + carbon dioxide  (cytosol)

27. 3-hydroxyacyl-[acyl-carrier-protein] dehydratase (n-C18:1) (3HAD181), EC 4.2.1.61
   (R)-3-hydroxy-cis-vacc-11-enoyl-[acyl-carrier protein] => Water + trans-3-cis-11-vacceoyl-[acyl-carrier protein]  (cytosol)

28. enoyl-[acyl-carrier-protein] reductase (NADH) (n-C18:1) (EAR181x), EC 1.3.1.9
   proton + Nicotinamide adenine dinucleotide - reduced + trans-3-cis-11-vacceoyl-[acyl-carrier protein] => Nicotinamide adenine dinucleotide + cis-octadec-11-enoyl-[acyl-carrier protein] (n-C18:1)  (cytosol)

29. 3-oxoacyl-[acyl-carrier-protein] synthase (n-C12:1) (3OAS121), EC 2.3.1.41
   cis-dec-3-enoyl-[acyl-carrier protein] (n-C10:1) + proton + Malonyl-[acyl-carrier protein] => 3-oxo-cis-dodec-5-enoyl-[acyl-carrier protein] + acyl carrier protein + carbon dioxide  (cytosol)

30. 2-methylpropionyl-ACPmalonyl-[acyl-carrier-protein] C-acyltransferase (decarboxylating) (3OAS2M3)
   2-methylpropionyl-ACP,isobutyryl-ACP + proton + Malonyl-[acyl-carrier protein] => 4-methyl-3-oxo-pentanoyl-ACP + acyl carrier protein + carbon dioxide  (cytosol)
   Genes: g.2725.peg.4318 and (g.2725.peg.4152 or g.2725.peg.4037 or g.2725.peg.4012)

31. 4-methyl-3-oxo-pentanoyl-ACPNADP+ oxidoreductase (3OAR4M5)
   4-methyl-3-oxo-pentanoyl-ACP + proton + Nicotinamide adenine dinucleotide phosphate - reduced <=> 4-methyl-3-hydroxy-pentanoyl-ACP + Nicotinamide adenine dinucleotide phosphate  (cytosol)
   Genes: g.2725.peg.3185 or g.2725.peg.2323 or g.2725.peg.3050 or g.2725.peg.1168 or g.2725.peg.386 or g.2725.peg.2023 or g.2725.peg.1358 or g.2725.peg.240 or g.2725.peg.1945 or g.2725.peg.4457 or g.2725.peg.4001 or g.2725.peg.1649 or g.2725.peg.1166

32. 3-methylbutanoyl-ACPmalonyl-[acyl-carrier-protein] C-acyltransferase (decarboxylating) (3OAS3M4)
   3-methylbutanoyl-ACP,isovaleryl-ACP + proton + Malonyl-[acyl-carrier protein] => 5-methyl-3-oxo-hexanoyl-ACP + acyl carrier protein + carbon dioxide  (cytosol)
   Genes: (g.2725.peg.4152 or g.2725.peg.4012 or g.2725.peg.4037) and g.2725.peg.4318

33. 5-methyl-3-oxo-hexanoyl-ACPNADP+ oxidoreductase (3OAR5M6)
   5-methyl-3-oxo-hexanoyl-ACP + proton + Nicotinamide adenine dinucleotide phosphate - reduced <=> 5-methyl-3-hydroxy-hexanoyl-ACP + Nicotinamide adenine dinucleotide phosphate  (cytosol)
   Genes: g.2725.peg.3185 or g.2725.peg.2323 or g.2725.peg.3050 or g.2725.peg.1168 or g.2725.peg.386 or g.2725.peg.2023 or g.2725.peg.1358 or g.2725.peg.240 or g.2725.peg.1945 or g.2725.peg.4001 or g.2725.peg.4457 or g.2725.peg.1166 or g.2725.peg.1649

34. 5-methyl-3-hydroxy-hexanoyl-ACP hydro-lyase (3HAD5M6)
   5-methyl-3-hydroxy-hexanoyl-ACP => 5-methyl-trans-hex-2-enoyl-ACP + Water  (cytosol)
   Genes: unknown gene

35. 5mthex2eACP[c][e]:nad[c]P+ oxidoreductase (A-specific) (EAR5M6)
   5-methyl-trans-hex-2-enoyl-ACP + proton + Nicotinamide adenine dinucleotide phosphate - reduced => 5-methyl-hexanoyl-ACP + Nicotinamide adenine dinucleotide phosphate  (cytosol)
   Genes: g.2725.peg.195 or g.2725.peg.2876

36. 5-methyl-hexanoyl-ACPmalonyl-[acyl-carrier-protein] C-acyltransferase (decarboxylating) (3OAS5M6)
   5-methyl-hexanoyl-ACP + proton + Malonyl-[acyl-carrier protein] => 7-methyl-3-oxo-octanoyl-ACP + acyl carrier protein + carbon dioxide  (cytosol)
   Genes: (g.2725.peg.4152 or g.2725.peg.4012 or g.2725.peg.4037) and g.2725.peg.4318

37. 7-methyl-3-oxo-octanoyl-ACPNADP+ oxidoreductase (3OAR7M8)
   7-methyl-3-oxo-octanoyl-ACP + proton + Nicotinamide adenine dinucleotide phosphate - reduced <=> 7-methyl-3-hydroxy-octanoyl-ACP + Nicotinamide adenine dinucleotide phosphate  (cytosol)
   Genes: g.2725.peg.1358 or g.2725.peg.240 or g.2725.peg.4001 or g.2725.peg.1945 or g.2725.peg.4457 or g.2725.peg.1166 or g.2725.peg.1649 or g.2725.peg.3185 or g.2725.peg.2323 or g.2725.peg.3050 or g.2725.peg.386 or g.2725.peg.1168 or g.2725.peg.2023

38. 7-methyl-3-hydroxy-octanoyl-ACP hydro-lyase (3HAD7M8)
   7-methyl-3-hydroxy-octanoyl-ACP => 7-methyl-trans-oct-2-enoyl-ACP + Water  (cytosol)
   Genes: unknown gene

39. 7mtoct2eACP[c][e]:nad[c]P+ oxidoreductase (A-specific) (EAR7M8)
   7-methyl-trans-oct-2-enoyl-ACP + proton + Nicotinamide adenine dinucleotide phosphate - reduced => 7-methyl-octanoyl-ACP + Nicotinamide adenine dinucleotide phosphate  (cytosol)
   Genes: g.2725.peg.2876 or g.2725.peg.195

40. 7-methyl-octanoyl-ACPmalonyl-[acyl-carrier-protein] C-acyltransferase (decarboxylating) (3OAS7M8)
   7-methyl-octanoyl-ACP + proton + Malonyl-[acyl-carrier protein] => 9-methyl-3-oxo-decanoyl-ACP + acyl carrier protein + carbon dioxide  (cytosol)
   Genes: g.2725.peg.4318 and (g.2725.peg.4152 or g.2725.peg.4012 or g.2725.peg.4037)

41. 9-methyl-3-oxo-decanoyl-ACPNADP+ oxidoreductase (3OAR9M10)
   9-methyl-3-oxo-decanoyl-ACP + proton + Nicotinamide adenine dinucleotide phosphate - reduced <=> 9-methyl-3-hydroxy-decanoyl-ACP + Nicotinamide adenine dinucleotide phosphate  (cytosol)
   Genes: g.2725.peg.1358 or g.2725.peg.240 or g.2725.peg.1945 or g.2725.peg.4457 or g.2725.peg.4001 or g.2725.peg.1649 or g.2725.peg.1166 or g.2725.peg.3185 or g.2725.peg.2323 or g.2725.peg.3050 or g.2725.peg.386 or g.2725.peg.1168 or g.2725.peg.2023

42. 9-methyl-3-hydroxy-decanoyl-ACP hydro-lyase (3HAD9M10)
   9-methyl-3-hydroxy-decanoyl-ACP => 9-methyl-trans-dec-2-enoyl-ACP + Water  (cytosol)
   Genes: unknown gene

43. 9mtdec2eACP[c][e]:nad[c]P+ oxidoreductase (A-specific (EAR9M10)
   9-methyl-trans-dec-2-enoyl-ACP + proton + Nicotinamide adenine dinucleotide phosphate - reduced => 9-methyl-decanoyl-ACP + Nicotinamide adenine dinucleotide phosphate  (cytosol)
   Genes: g.2725.peg.195 or g.2725.peg.2876

44. 9-methyl-decanoyl-ACPmalonyl-[acyl-carrier-protein] C-acyltransferase (decarboxylating) (3OAS9M10)
   9-methyl-decanoyl-ACP + proton + Malonyl-[acyl-carrier protein] => 11-methyl-3-oxo-dodecanoyl-ACP + acyl carrier protein + carbon dioxide  (cytosol)
   Genes: (g.2725.peg.4012 or g.2725.peg.4037 or g.2725.peg.4152) and g.2725.peg.4318

45. 11-methyl-3-oxo-dodecanoyl-ACPNADP+ oxidoreductase (3OAR11M12)
   11-methyl-3-oxo-dodecanoyl-ACP + proton + Nicotinamide adenine dinucleotide phosphate - reduced <=> 11-methyl-3-hydroxy-dodecanoyl-ACP + Nicotinamide adenine dinucleotide phosphate  (cytosol)
   Genes: g.2725.peg.2323 or g.2725.peg.3185 or g.2725.peg.3050 or g.2725.peg.386 or g.2725.peg.1168 or g.2725.peg.2023 or g.2725.peg.1358 or g.2725.peg.240 or g.2725.peg.1945 or g.2725.peg.4001 or g.2725.peg.4457 or g.2725.peg.1649 or g.2725.peg.1166

46. 11-methyl-3-hydroxy-dodecanoyl-ACP hydro-lyase (3HAD11M12)
   11-methyl-3-hydroxy-dodecanoyl-ACP => 11-methyl-trans-dodec-2-enoyl-ACP + Water  (cytosol)
   Genes: unknown gene

47. 11mtddec2eACP[c][e]:nad[c]P+ oxidoreductase (A-specific) (EAR11M12)
   11-methyl-trans-dodec-2-enoyl-ACP + proton + Nicotinamide adenine dinucleotide phosphate - reduced => 11-methyl-dodecanoyl-ACP + Nicotinamide adenine dinucleotide phosphate  (cytosol)
   Genes: g.2725.peg.195 or g.2725.peg.2876

48. 11-methyl-dodecanoyl-ACPmalonyl-[acyl-carrier-protein] C-acyltransferase (decarboxylating) (3OAS11M12)
   11-methyl-dodecanoyl-ACP + proton + Malonyl-[acyl-carrier protein] => 13-methyl-3-oxo-tetra-decanoyl-ACP + acyl carrier protein + carbon dioxide  (cytosol)
   Genes: g.2725.peg.4318 and (g.2725.peg.4152 or g.2725.peg.4037 or g.2725.peg.4012)

49. 13-methyl-3-oxo-tetra-decanoyl-ACPNADP+ oxidoreductase (3OAR13M14)
   13-methyl-3-oxo-tetra-decanoyl-ACP + proton + Nicotinamide adenine dinucleotide phosphate - reduced <=> 13-methyl-3-hydroxy-tetra-decanoyl-ACP + Nicotinamide adenine dinucleotide phosphate  (cytosol)
   Genes: g.2725.peg.240 or g.2725.peg.1358 or g.2725.peg.4001 or g.2725.peg.1945 or g.2725.peg.4457 or g.2725.peg.1166 or g.2725.peg.1649 or g.2725.peg.3185 or g.2725.peg.2323 or g.2725.peg.3050 or g.2725.peg.386 or g.2725.peg.1168 or g.2725.peg.2023

50. 13-methyl-3-hydroxy-tetra-decanoyl-ACP hydro-lyase (3HAD13M14)
   13-methyl-3-hydroxy-tetra-decanoyl-ACP => 13-methyl-trans-tetra-dec-2-enoyl-ACP + Water  (cytosol)
   Genes: unknown gene

51. 13mtmrs2eACP[c][e]:nad[c]P+ oxidoreductase (A-specific) (EAR13M14)
   13-methyl-trans-tetra-dec-2-enoyl-ACP + proton + Nicotinamide adenine dinucleotide phosphate - reduced => 13-methyl-tetra-decanoyl-ACP + Nicotinamide adenine dinucleotide phosphate  (cytosol)
   Genes: g.2725.peg.2876 or g.2725.peg.195

52. 13-methyl-tetra-decanoyl-ACPmalonyl-[acyl-carrier-protein] C-acyltransferase (decarboxylating) (3OAS13M14)
   13-methyl-tetra-decanoyl-ACP + proton + Malonyl-[acyl-carrier protein] => 15-methyl-3-oxo-hexa-decanoyl-ACP + acyl carrier protein + carbon dioxide  (cytosol)
   Genes: (g.2725.peg.4152 or g.2725.peg.4012 or g.2725.peg.4037) and g.2725.peg.4318

53. 15-methyl-3-oxo-hexa-decanoyl-ACPNADP+ oxidoreductase (3OAR15M16)
   15-methyl-3-oxo-hexa-decanoyl-ACP + proton + Nicotinamide adenine dinucleotide phosphate - reduced <=> 15-methyl-3-hydroxy-hexa-decanoyl-ACP + Nicotinamide adenine dinucleotide phosphate  (cytosol)
   Genes: g.2725.peg.1945 or g.2725.peg.4001 or g.2725.peg.4457 or g.2725.peg.1166 or g.2725.peg.1649 or g.2725.peg.1358 or g.2725.peg.240 or g.2725.peg.1168 or g.2725.peg.386 or g.2725.peg.2023 or g.2725.peg.2323 or g.2725.peg.3185 or g.2725.peg.3050

54. 15-methyl-3-hydroxy-hexa-decanoyl-ACP hydro-lyase (3HAD15M16)
   15-methyl-3-hydroxy-hexa-decanoyl-ACP => 15-methyl-trans-hexa-dec-2-enoyl-ACP + Water  (cytosol)
   Genes: unknown gene

55. 15mtpalm2eACP[c][e]:nad[c]P+ oxidoreductase (A-specific) (EAR15M16)
   15-methyl-trans-hexa-dec-2-enoyl-ACP + proton + Nicotinamide adenine dinucleotide phosphate - reduced => 15-methyl-hexa-decanoyl-ACP + Nicotinamide adenine dinucleotide phosphate  (cytosol)
   Genes: g.2725.peg.2876 or g.2725.peg.195

56. 15-methyl-trans-hexa-dec-2-enoyl-ACPNAD+ oxidoreductase (A-specific) (EAR15M16x)
   15-methyl-trans-hexa-dec-2-enoyl-ACP + proton + Nicotinamide adenine dinucleotide - reduced => 15-methyl-hexa-decanoyl-ACP + Nicotinamide adenine dinucleotide  (cytosol)
   Genes: g.2725.peg.1084 or g.2725.peg.3765

57. 13-methyl-trans-tetra-dec-2-enoyl-ACPNAD+ oxidoreductase (A-specific) (EAR13M14x)
   13-methyl-trans-tetra-dec-2-enoyl-ACP + proton + Nicotinamide adenine dinucleotide - reduced => 13-methyl-tetra-decanoyl-ACP + Nicotinamide adenine dinucleotide  (cytosol)
   Genes: g.2725.peg.3765 or g.2725.peg.1084

58. 11-methyl-trans-dodec-2-enoyl-ACPNAD+ oxidoreductase (A-specific) (EAR11M12x)
   11-methyl-trans-dodec-2-enoyl-ACP + proton + Nicotinamide adenine dinucleotide - reduced => 11-methyl-dodecanoyl-ACP + Nicotinamide adenine dinucleotide  (cytosol)
   Genes: g.2725.peg.1084 or g.2725.peg.3765

59. 9-methyl-trans-dec-2-enoyl-ACPNAD+ oxidoreductase (A-specific) (EAR9M10x)
   9-methyl-trans-dec-2-enoyl-ACP + proton + Nicotinamide adenine dinucleotide - reduced => 9-methyl-decanoyl-ACP + Nicotinamide adenine dinucleotide  (cytosol)
   Genes: g.2725.peg.3765 or g.2725.peg.1084

60. 7-methyl-trans-oct-2-enoyl-ACPNAD+ oxidoreductase (A-specific) (EAR7M8x)
   7-methyl-trans-oct-2-enoyl-ACP + proton + Nicotinamide adenine dinucleotide - reduced => 7-methyl-octanoyl-ACP + Nicotinamide adenine dinucleotide  (cytosol)
   Genes: g.2725.peg.3765 or g.2725.peg.1084

61. 5-methyl-trans-hex-2-enoyl-ACPNAD+ oxidoreductase (A-specific) (EAR5M6x)
   5-methyl-trans-hex-2-enoyl-ACP + proton + Nicotinamide adenine dinucleotide - reduced => 5-methyl-hexanoyl-ACP + Nicotinamide adenine dinucleotide  (cytosol)
   Genes: g.2725.peg.1084 or g.2725.peg.3765

62. 4-methyl-3-oxo-hexanoyl-ACPmalonyl-[acyl-carrier-protein] C-acyltransferase (decarboxylating) (3OAS4M3O6)
   2-methylbutanoyl-ACP,2-methylbutyryl-ACP + proton + Malonyl-[acyl-carrier protein] => 4-methyl-3-oxo-hexanoyl-ACP + acyl carrier protein + carbon dioxide  (cytosol)
   Genes: g.2725.peg.4318 and (g.2725.peg.4152 or g.2725.peg.4037 or g.2725.peg.4012)

63. 4-methyl-3-oxo-hexanoyl-ACPNADP+ oxidoreductase (3OAR4M6)
   4-methyl-3-oxo-hexanoyl-ACP + proton + Nicotinamide adenine dinucleotide phosphate - reduced <=> 4-methyl-3-hydroxy-hexanoyl-ACP + Nicotinamide adenine dinucleotide phosphate  (cytosol)
   Genes: g.2725.peg.240 or g.2725.peg.1358 or g.2725.peg.1945 or g.2725.peg.4457 or g.2725.peg.4001 or g.2725.peg.1649 or g.2725.peg.1166 or g.2725.peg.2323 or g.2725.peg.3185 or g.2725.peg.3050 or g.2725.peg.386 or g.2725.peg.1168 or g.2725.peg.2023

64. 4-methyl-3-hydroxy-hexanoyl-ACP hydro-lyase (3HAD4M6)
   4-methyl-3-hydroxy-hexanoyl-ACP => 4-methyl-trans-hex-2-enoyl-ACP + Water  (cytosol)
   Genes: unknown gene

65. 4mthex2eACP[c][e]:nad[c]P+ oxidoreductase (A-specific) (EAR4M6)
   4-methyl-trans-hex-2-enoyl-ACP + proton + Nicotinamide adenine dinucleotide phosphate - reduced => 4-methyl-hexanoyl-ACP + Nicotinamide adenine dinucleotide phosphate  (cytosol)
   Genes: g.2725.peg.195 or g.2725.peg.2876

66. 4-methyl-hexanoyl-ACPmalonyl-[acyl-carrier-protein] C-acyltransferase (decarboxylating) (3OAS4M6)
   4-methyl-hexanoyl-ACP + proton + Malonyl-[acyl-carrier protein] => 6-methyl-3-oxo-octanoyl-ACP + acyl carrier protein + carbon dioxide  (cytosol)
   Genes: g.2725.peg.4318 and (g.2725.peg.4152 or g.2725.peg.4037 or g.2725.peg.4012)

67. 6-methyl-3-oxo-octanoyl-ACPNADP+ oxidoreductase (3OAR6M8)
   6-methyl-3-oxo-octanoyl-ACP + proton + Nicotinamide adenine dinucleotide phosphate - reduced <=> 6-methyl-3-hydroxy-octanoyl-ACP + Nicotinamide adenine dinucleotide phosphate  (cytosol)
   Genes: g.2725.peg.2023 or g.2725.peg.386 or g.2725.peg.1168 or g.2725.peg.3050 or g.2725.peg.3185 or g.2725.peg.2323 or g.2725.peg.1649 or g.2725.peg.1166 or g.2725.peg.1945 or g.2725.peg.4457 or g.2725.peg.4001 or g.2725.peg.240 or g.2725.peg.1358

68. 6-methyl-3-hydroxy-octanoyl-ACP hydro-lyase (3HAD6M8)
   6-methyl-3-hydroxy-octanoyl-ACP => 6-methyl-trans-oct-2-enoyl-ACP + Water  (cytosol)
   Genes: unknown gene

69. 6mtoct2eACP[c][e]:nad[c]P+ oxidoreductase (A-specific) (EAR6M8)
   6-methyl-trans-oct-2-enoyl-ACP + proton + Nicotinamide adenine dinucleotide phosphate - reduced => 6-methyl-octanoyl-ACP + Nicotinamide adenine dinucleotide phosphate  (cytosol)
   Genes: g.2725.peg.2876 or g.2725.peg.195

70. 6-methyl-octanoyl-ACPmalonyl-[acyl-carrier-protein] C-acyltransferase (decarboxylating) (3OAS6M8)
   6-methyl-octanoyl-ACP + proton + Malonyl-[acyl-carrier protein] => 8-methyl-3-oxo-decanoyl-ACP + acyl carrier protein + carbon dioxide  (cytosol)
   Genes: (g.2725.peg.4152 or g.2725.peg.4037 or g.2725.peg.4012) and g.2725.peg.4318

71. 8-methyl-3-oxo-decanoyl-ACPNADP+ oxidoreductase (3OAR8M10)
   8-methyl-3-oxo-decanoyl-ACP + proton + Nicotinamide adenine dinucleotide phosphate - reduced <=> 8-methyl-3-hydroxy-decanoyl-ACP + Nicotinamide adenine dinucleotide phosphate  (cytosol)
   Genes: g.2725.peg.1358 or g.2725.peg.240 or g.2725.peg.1945 or g.2725.peg.4457 or g.2725.peg.4001 or g.2725.peg.1649 or g.2725.peg.1166 or g.2725.peg.3185 or g.2725.peg.2323 or g.2725.peg.3050 or g.2725.peg.386 or g.2725.peg.1168 or g.2725.peg.2023

72. 8-methyl-3-hydroxy-decanoyl-ACP hydro-lyase (3HAD8M10)
   8-methyl-3-hydroxy-decanoyl-ACP => 8-methyl-trans-dec-2-enoyl-ACP + Water  (cytosol)
   Genes: unknown gene

73. 8mtdec2eACP[c][e]:nad[c]P+ oxidoreductase (A-specific) (EAR8M10)
   8-methyl-trans-dec-2-enoyl-ACP + proton + Nicotinamide adenine dinucleotide phosphate - reduced => 8-methyl-decanoyl-ACP + Nicotinamide adenine dinucleotide phosphate  (cytosol)
   Genes: g.2725.peg.195 or g.2725.peg.2876

74. 8-methyl-decanoyl-ACPmalonyl-[acyl-carrier-protein] C-acyltransferase (decarboxylating) (3OAS8M10)
   8-methyl-decanoyl-ACP + proton + Malonyl-[acyl-carrier protein] => 10-methyl-3-oxo-dodecanoyl-ACP + acyl carrier protein + carbon dioxide  (cytosol)
   Genes: (g.2725.peg.4012 or g.2725.peg.4037 or g.2725.peg.4152) and g.2725.peg.4318

75. 10-methyl-3-oxo-dodecanoyl-ACPNADP+ oxidoreductase (3OAR10M12)
   10-methyl-3-oxo-dodecanoyl-ACP + proton + Nicotinamide adenine dinucleotide phosphate - reduced <=> 10-methyl-3-hydroxy-dodecanoyl-ACP + Nicotinamide adenine dinucleotide phosphate  (cytosol)
   Genes: g.2725.peg.4457 or g.2725.peg.1945 or g.2725.peg.4001 or g.2725.peg.1166 or g.2725.peg.1649 or g.2725.peg.240 or g.2725.peg.1358 or g.2725.peg.386 or g.2725.peg.1168 or g.2725.peg.2023 or g.2725.peg.2323 or g.2725.peg.3185 or g.2725.peg.3050

76. 10-methyl-3-hydroxy-dodecanoyl-ACP hydro-lyase (3HAD10M12)
   10-methyl-3-hydroxy-dodecanoyl-ACP => 10-methyl-trans-dodec-2-enoyl-ACP + Water  (cytosol)
   Genes: unknown gene

77. 10mtddec2eACP[c][e]:nad[c]P+ oxidoreductase (A-specific) (EAR10M12)
   10-methyl-trans-dodec-2-enoyl-ACP + proton + Nicotinamide adenine dinucleotide phosphate - reduced => 10-methyl-dodecanoyl-ACP + Nicotinamide adenine dinucleotide phosphate  (cytosol)
   Genes: g.2725.peg.195 or g.2725.peg.2876

78. 10-methyl-dodecanoyl-ACPmalonyl-[acyl-carrier-protein] C-acyltransferase (decarboxylating) (3OAS10M12)
   10-methyl-dodecanoyl-ACP + proton + Malonyl-[acyl-carrier protein] => 12-methyl-3-oxo-tetra-decanoyl-ACP + acyl carrier protein + carbon dioxide  (cytosol)
   Genes: g.2725.peg.4318 and (g.2725.peg.4152 or g.2725.peg.4012 or g.2725.peg.4037)

79. 12-methyl-3-oxo-tetra-decanoyl-ACPNADP+ oxidoreductase (3OAR12M14)
   12-methyl-3-oxo-tetra-decanoyl-ACP + proton + Nicotinamide adenine dinucleotide phosphate - reduced <=> 12-methyl-3-hydroxy-tetra-decanoyl-ACP + Nicotinamide adenine dinucleotide phosphate  (cytosol)
   Genes: g.2725.peg.4457 or g.2725.peg.1945 or g.2725.peg.4001 or g.2725.peg.1166 or g.2725.peg.1649 or g.2725.peg.1358 or g.2725.peg.240 or g.2725.peg.1168 or g.2725.peg.386 or g.2725.peg.2023 or g.2725.peg.2323 or g.2725.peg.3185 or g.2725.peg.3050

80. 12-methyl-3-hydroxy-tetra-decanoyl-ACP hydro-lyase (3HAD12M14)
   12-methyl-3-hydroxy-tetra-decanoyl-ACP => 12-methyl-trans-tetra-dec-2-enoyl-ACP + Water  (cytosol)
   Genes: unknown gene

81. 12mtmrs2eACP[c][e]:nad[c]P+ oxidoreductase (A-specific) (EAR12M14)
   12-methyl-trans-tetra-dec-2-enoyl-ACP + proton + Nicotinamide adenine dinucleotide phosphate - reduced => 12-methyl-tetra-decanoyl-ACP + Nicotinamide adenine dinucleotide phosphate  (cytosol)
   Genes: g.2725.peg.2876 or g.2725.peg.195

82. 12-methyl-tetra-decanoyl-ACPmalonyl-[acyl-carrier-protein] C-acyltransferase (decarboxylating) (3OAS12M14)
   12-methyl-tetra-decanoyl-ACP + proton + Malonyl-[acyl-carrier protein] => 14-methyl-3-oxo-hexa-decanoyl-ACP + acyl carrier protein + carbon dioxide  (cytosol)
   Genes: (g.2725.peg.4012 or g.2725.peg.4037 or g.2725.peg.4152) and g.2725.peg.4318

83. 14-methyl-3-oxo-hexa-decanoyl-ACPNADP+ oxidoreductase (3OAR14M16)
   14-methyl-3-oxo-hexa-decanoyl-ACP + proton + Nicotinamide adenine dinucleotide phosphate - reduced <=> 14-methyl-3-hydroxy-hexa-decanoyl-ACP + Nicotinamide adenine dinucleotide phosphate  (cytosol)
   Genes: g.2725.peg.3050 or g.2725.peg.3185 or g.2725.peg.2323 or g.2725.peg.2023 or g.2725.peg.386 or g.2725.peg.1168 or g.2725.peg.240 or g.2725.peg.1358 or g.2725.peg.1166 or g.2725.peg.1649 or g.2725.peg.4457 or g.2725.peg.1945 or g.2725.peg.4001

84. 14-methyl-3-hydroxy-hexa-decanoyl-ACP hydro-lyase (3HAD14M16)
   14-methyl-3-hydroxy-hexa-decanoyl-ACP => 14-methyl-trans-hexa-dec-2-enoyl-ACP + Water  (cytosol)
   Genes: unknown gene